AGORA2 Enterococcus faecium H17243: Galactose metabolism
Organism: Enterococcus faecium H17243
10 reactions and 9 genes.

reaction | equation | compartment | EC | gene rule | PMID
6PGALSZ: 6-phospho-beta-galactosidase | Water + Lactose 6-phosphate ⇌ 6-Phospho-D-galactose + D-glucose | cytosol | 3.2.1.85 | - | -
6PGALSZ2i: 6-phospho-beta-galactosidase | Water + Lactose 6-phosphate ⇌ 6-Phospho-D-galactose + beta D-glucose | cytosol | 3.2.1.85 | SI7_RS03540 | -
GAL6PI: galactose-6-phosphate isomerase | 6-Phospho-D-galactose ⇌ D-Tagatose 6-phosphate | cytosol | 5.3.1.26 | - | -
LACZ: b-galactosidase | Water + Lactose → D-Galactose + D-glucose | cytosol | 3.2.1.23 | SI7_RS08490 or SI7_RS08495 | -
GALK: Galactokinase | ATP + D-Galactose → ADP + D-galactopyranose 1-phosphate + proton | cytosol | 2.7.1.6 | SI7_RS05465 | -
GALT: Galactose-1-Phosphate Uridylyltransferase | D-galactopyranose 1-phosphate + proton + UTP ⇌ Diphosphate + UDP-D-galactose(2-) | cytosol | 2.7.7.10, 2.7.7.64 | SI7_RS08015 | -
UDPG4E: UDPglucose 4-Epimerase | UDPglucose ⇌ UDP-D-galactose(2-) | cytosol | 5.1.3.2 | SI7_RS12580 or SI7_RS08010 | -
UGLT: UDPglucose-Hexose-1-Phosphate Uridylyltransferase | D-galactopyranose 1-phosphate + UDPglucose ⇌ D-Glucose 1-phosphate + UDP-D-galactose(2-) | cytosol | 2.7.7.12 | - | -
GALU: UTP-Glucose-1-Phosphate Uridylyltransferase | D-Glucose 1-phosphate + proton + UTP ⇌ Diphosphate + UDPglucose | cytosol | 2.7.7.9 | SI7_RS07095 or SI7_RS14350 | -
TGBPA: Tagatose-bisphosphate aldolase | D-Tagatose 1,6-biphosphate ⇌ Dihydroxyacetone phosphate + Glyceraldehyde 3-phosphate | cytosol | 4.1.2.40 | - | -

Genes: SI7_RS03540, SI7_RS05465, SI7_RS08015, SI7_RS07095, SI7_RS14350, SI7_RS08490, SI7_RS08495, SI7_RS12580, SI7_RS08010